# De Novo Triacylglycerol Biosynthesis TG(20:0/20:4(5Z,8Z,11Z,14Z)/20:0) (SMP0152877)

Organism: Bos taurus
Category: Metabolite Pathway / Metabolic
Propagated by homology from SMP0019249

## Description
A triglyceride (TG, triacylglycerol, TAG, or triacylglyceride) is an ester derived from glycerol and three fatty acids. Triglycerides are the main constituents of body fat in humans and other animals, as well as vegetable fat. They are also present in the blood to enable the bidirectional transference of adipose fat and blood glucose from the liver, and are a major component of human skin oils. (Wikipedia) De novo biosynthesis of triglycerides is also known as the phosphatidic acid pathway, and it is mainly associated with the liver and adipose tissue. All membrane-localized enzymes are coloured dark green in the image. First, dihydroxyacetone phosphate (or glycerone phosphate) from glycolysis is used by the cytosolic enzyme glycerol-3-phosphate dehydrogenase [NAD(+)] to synthesize sn-glycerol 3-phosphate. Second, the mitochondrial outer membrane enzyme glycerol-3-phosphate acyltransferase esterifies an acyl-group to the sn-1 position of sn-glycerol 3-phosphate to form 1-acyl-sn-glycerol 3-phosphate (lysophosphatidic acid or LPA). The next three steps are localized to the endoplasmic reticulum membrane. The enzyme 1-acyl-sn-glycerol-3-phosphate acyltransferase converts LPA into phosphatidic acid (1,2-diacyl-sn-glycerol 3-phosphate) by esterifying an acyl-group to the sn-2 position of the glycerol backbone. Next, magnesium-dependent phosphatidate phosphatase catalyzes the conversion of phosphatidic acid into diacylglycerol. Last, the enzyme diacylglycerol O-acyltransferase synthesizes triacylglycerol from diacylglycerol and a fatty acyl-CoA.

## Proteins
Glycerol-3-phosphate dehydrogenase [NAD(+)], cytoplasmic (GPD1, Q5EA88)

## Metabolites
Arachidonyl-CoA; Coenzyme A; DG(20:0/20:4(5Z,8Z,11Z,14Z)/0:0); Dihydroxyacetone phosphate; Eicosanoyl-CoA; Glycerol 3-phosphate; Hydrogen Ion; LysoPA(20:0/0:0); NAD; NADH; PA(20:0/20:4(5Z,8Z,11Z,14Z)); Phosphate; TG(20:0/20:4(5Z,8Z,11Z,14Z)/20:0); Water

## Reactions among these elements
1. Dihydroxyacetone phosphate + NADH => Glycerol 3-phosphate + NAD; catalyst: Glycerol-3-phosphate dehydrogenase [NAD(+)], cytoplasmic (GPD1)
2. Eicosanoyl-CoA + Glycerol 3-phosphate => Coenzyme A + LysoPA(20:0/0:0); catalyst: Glycerol-3-phosphate acyltransferase (GNPAT)
3. LysoPA(20:0/0:0) + Arachidonyl-CoA => Coenzyme A + PA(20:0/20:4(5Z,8Z,11Z,14Z)); catalyst: 1-Acyl-sn-glycerol-3-phosphate acyltransferase (AGPAT1)
4. PA(20:0/20:4(5Z,8Z,11Z,14Z)) + Water => DG(20:0/20:4(5Z,8Z,11Z,14Z)/0:0) + Phosphate; catalyst: Phosphatidate phosphatase
5. DG(20:0/20:4(5Z,8Z,11Z,14Z)/0:0) + Eicosanoyl-CoA => TG(20:0/20:4(5Z,8Z,11Z,14Z)/20:0) + Coenzyme A; catalyst: Diacylglycerol O-acyltransferase

## References
PMID 16305752, PMID 16276094, PMID 11860120, PMID 19393038, PMID 11827942, PMID 12077321